One subsystem of Empty model structure (qLSLab/integrate), a genome-scale metabolic model of Homo sapiens: 13 reactions and 9 genes.
The model file names no subsystems; reactions are grouped by the subsystem or pathway that their identifiers have in BiGG, VMH, KEGG or MetaCyc, so a group may be only a fragment of its pathway.

reaction | equation | compartment | EC | gene rule | PMID
DHFRL1 DHFR 5 | folatem + NADPHm → dihydrofolatem + NADPm | mitochondrium | 1.5.1.3 | DHFR | -
DHFRL1 DHFR 6 | dihydrofolatem + Hm + NADPHm → NADPm + THFm | mitochondrium | 1.5.1.3 | DHFR | -
mMTHFD1 | ATPm + formatem + THFm → 10formylTHFm + ADPm + Pim | mitochondrium | 6.3.4.3 | MTHFD1 or MTHFD1L | -
mMTHFD2 | 10formylTHFm + Hm → H2Om + 5_10methenylTHFm | mitochondrium | 1.5.1.15, 3.5.4.9 | MTHFD2 | -
mMTHFD3 | 5_10methenylTHFm + NADPHm → 5_10methyleneTHFm + NADPm | mitochondrium | 1.5.1.5 | MTHFD2 or MTHFD1 | -
MTHFR | 2 Hc + 5_10methyleneTHFc + NADPHc → 5methylTHFc + NADPc | cytosol | 1.5.1.20 | MTHFR | -
cMTHFD2 | 10formylTHFc + H2Oc + NADPc → CO2c + Hc + NADPHc + THFc | cytosol | 1.5.1.6 | ALDH1L2 or ALDH1L1 | -
cMTHFD3 | 10formylTHFc + Hc ⇌ H2Oc + 5_10methenylTHFc | cytosol | 1.5.1.15, 3.5.4.9 | MTHFD1 | -
cMTHFD4 | 5_10methenylTHFc + NADPHc → 5_10methyleneTHFc + NADPc | cytosol | 1.5.1.5 | MTHFD1 or MTHFR | -
cMTHFD5 | 5_10methenylTHFc + NADHc ⇌ 5_10methyleneTHFc + NADc | cytosol | 1.5.1.15 | MTHFD2 or MTHFD2L | -
Formimidoyltransferase cyclodeaminase reversible | 5forthfc + 2 Hc → 5_10methenylTHFc + NH3c | cytosol | 4.3.1.4 | FTCD | -
cDHFR1 | folatec + NADPHc → dihydrofolatec + NADPc | cytosol | 1.5.1.3 | DHFR | -
cMTHFD1 | ATPc + formatec + THFc → 10formylTHFc + ADPc + Pic | cytosol | 6.3.4.3 | MTHFD1 | -

Genes: MTHFR, DHFR, MTHFD1, MTHFD1L, MTHFD2, ALDH1L2, ALDH1L1, MTHFD2L, FTCD

Subsystem: Folate Metabolism